AGORA2 Bifidobacterium bifidum LMG 13195: Peptide metabolism
Organism: Bifidobacterium bifidum LMG 13195
18 reactions and 3 genes.

reaction | equation | compartment | EC | gene rule | PMID
ALAASP1c: Hydrolysis of L-alanyl-L-aspartate | L-alanyl-L-aspartate + H2O <-> L-alanine + L-aspartate | cytosol | 3.4.11.23 | LMG13195_RS00150 or LMG13195_RS04690 or LMG13195_RS08690 or LMG13195_RS08690 | -
ALAGLN1c: Hydrolysis of L-alanyl-L-glutamine | L-alanyl-L-glutamine + H2O <-> L-alanine + L-glutamine | cytosol | 3.4.11.23 | LMG13195_RS00150 or LMG13195_RS04690 or LMG13195_RS08690 or LMG13195_RS08690 | -
ALAGLU1c: Hydrolysis of L-alanyl-L-glutamate | L-alanyl-L-glutamate + H2O <-> L-alanine + L-glutamate | cytosol | 3.4.11.23 | LMG13195_RS00150 or LMG13195_RS04690 or LMG13195_RS08690 or LMG13195_RS08690 | -
ALAGLY1c: Hydrolysis of L-alanylglycine | L-alanylglycine + H2O <-> L-alanine + Glycine | cytosol | 3.4.11.23 | LMG13195_RS00150 or LMG13195_RS04690 or LMG13195_RS08690 or LMG13195_RS08690 | -
ALAHIS1c: Hydrolysis of L-alanyl-L-histidine | L-alanyl-L-histidine + H2O <-> L-alanine + L-histidine | cytosol | 3.4.11.23 | LMG13195_RS00150 or LMG13195_RS04690 or LMG13195_RS08690 or LMG13195_RS08690 | -
ALALEU1c: Hydrolysis of L-alanyl-L-leucine | L-alanyl-L-leucine + H2O <-> L-alanine + L-leucine | cytosol | 3.4.11.23 | LMG13195_RS00150 or LMG13195_RS04690 or LMG13195_RS08690 or LMG13195_RS08690 | -
ALATHR1c: Hydrolysis of L-alanyl-L-threonine | L-alanyl-L-threonine + H2O <-> L-alanine + L-threonine | cytosol | 3.4.11.23 | LMG13195_RS00150 or LMG13195_RS04690 or LMG13195_RS08690 or LMG13195_RS08690 | -
METALA1c: Hydrolysis of L-methionyl-L-alanine | H2O + L-methionyl-L-alanine <-> L-alanine + L-methionine | cytosol | 3.4.11.23 | LMG13195_RS00150 or LMG13195_RS04690 or LMG13195_RS08690 or LMG13195_RS08690 | -
GLYMET1c: Hydrolysis of Glycyl-L-methionine | Glycyl-L-methionine + H2O <-> Glycine + L-methionine | cytosol | 3.4.11.23 | LMG13195_RS00150 or LMG13195_RS04690 or LMG13195_RS08690 or LMG13195_RS08690 | -
GLYASN1c: Hydrolysis of Glycyl-L-asparagine | Glycyl-L-asparagine + H2O <-> L-asparagine + Glycine | cytosol | 3.4.11.23 | LMG13195_RS00150 or LMG13195_RS04690 or LMG13195_RS08690 or LMG13195_RS08690 | -
GLYASP1c: Hydrolysis of Glycyl-L-aspartate | Glycyl-L-aspartate + H2O <-> L-aspartate + Glycine | cytosol | 3.4.11.23 | LMG13195_RS00150 or LMG13195_RS04690 or LMG13195_RS08690 or LMG13195_RS08690 | -
GLYGLN1c: Hydrolysis of Glycyl-L-glutamine | Glycyl-L-glutamine + H2O <-> L-glutamine + Glycine | cytosol | 3.4.11.23 | LMG13195_RS00150 or LMG13195_RS04690 or LMG13195_RS08690 or LMG13195_RS08690 | -
GLYGLU1c: Hydrolysis of Glycyl-L-glutamate | Glycyl-L-glutamate + H2O <-> L-glutamate + Glycine | cytosol | 3.4.11.23 | LMG13195_RS00150 or LMG13195_RS04690 or LMG13195_RS08690 or LMG13195_RS08690 | -
GLYLEUHYDROc: Hydrolysis of Glycylleucine | Glycylleucine + H2O <-> Glycine + L-leucine | cytosol | 3.4.11.2 | LMG13195_RS00150 or LMG13195_RS04690 or LMG13195_RS08690 or LMG13195_RS08690 | -
GLYPHEHYc: Hydrolysis of Glycylphenylalanine | Glycylphenylalanine + H2O <-> Glycine + L-phenylalanine | cytosol | 3.4.11.2 | LMG13195_RS00150 or LMG13195_RS04690 or LMG13195_RS08690 or LMG13195_RS08690 | -
GLYPROPRO1c: Hydrolysis of Prolylglycine | Glycylproline + H2O <-> Glycine + L-proline | cytosol | 3.4.13.18 | LMG13195_RS00150 or LMG13195_RS04690 or LMG13195_RS08690 or LMG13195_RS08690 | -
GLYTYR1c: Hydrolysis of Glycyl-L-tyrosine | Glycyl-L-tyrosine + H2O <-> Glycine + L-tyrosine | cytosol | 3.4.11.23 | LMG13195_RS00150 or LMG13195_RS04690 or LMG13195_RS08690 or LMG13195_RS08690 | -
AMPTASEGC: Gly-Cys aminopeptidase | Gly-Cys + H2O -> L-cysteine + Glycine | cytosol | - | LMG13195_RS00150 or LMG13195_RS04690 or LMG13195_RS08690 or LMG13195_RS08690 | -

Genes: LMG13195_RS00150, LMG13195_RS04690, LMG13195_RS08690